A KEGG organism pathway
Organism: Paenibacillus sp. URB8-2 (Prokaryotes > Bacteria > Bacilli > Paenibacillus)
The steps and any description are KEGG's general ones. This genome's genes are matched to them by orthology.
Only part of this genome's gene assignments is listed here.

[Reaction sequence 1 (genes listed for only part of it)]
1. Acetyl-[acyl-carrier protein] + Malonyl-[acyl-carrier protein] => Acetoacetyl-[acp]. Reaction R04355.
2. Acetoacetyl-[acp] <=> (3R)-3-Hydroxybutanoyl-[acyl-carrier protein]. (3R)-3-Hydroxybutanoyl-[acyl-carrier protein] + NADP+ <=> Acetoacetyl-[acp] + NADPH + H+ (R04533, EC 1.1.1.100). Catalysed by 3-oxoacyl-[acyl-carrier protein] reductase: fabG_2 (PUR_20170), PUR_49360.
3. (3R)-3-Hydroxybutanoyl-[acyl-carrier protein] <=> But-2-enoyl-[acyl-carrier protein]. (3R)-3-Hydroxybutanoyl-[acyl-carrier protein] <=> But-2-enoyl-[acyl-carrier protein] + H2O (R04428, EC 4.2.1.59). Catalysed by 3-hydroxyacyl-[acyl-carrier-protein] dehydratase: fabZ (PUR_47950).
4. But-2-enoyl-[acyl-carrier protein] <=> Butyryl-[acp]. Butyryl-[acp] + NAD+ <=> But-2-enoyl-[acyl-carrier protein] + NADH + H+ (R04429, EC 1.3.1.9). Catalysed by enoyl-[acyl-carrier protein] reductase I: fabI (PUR_06600). Alternatively: Butyryl-[acp] + NADP+ <=> But-2-enoyl-[acyl-carrier protein] + NADPH + H+ (R04430, EC 1.3.1.10). Catalysed by enoyl-[acyl-carrier protein] reductase I: fabI.
5. Butyryl-[acp] + Malonyl-[acyl-carrier protein] => 3-Oxohexanoyl-[acp]. Reaction R04952.
6. 3-Oxohexanoyl-[acp] <=> (3R)-3-Hydroxyhexanoyl-[acyl-carrier protein]. (3R)-3-Hydroxyhexanoyl-[acyl-carrier protein] + NADP+ <=> 3-Oxohexanoyl-[acp] + NADPH + H+ (R04953, EC 1.1.1.100). Catalysed by 3-oxoacyl-[acyl-carrier protein] reductase: fabG_2, PUR_49360.
7. (3R)-3-Hydroxyhexanoyl-[acyl-carrier protein] <=> trans-Hex-2-enoyl-[acp]. (3R)-3-Hydroxyhexanoyl-[acyl-carrier protein] <=> trans-Hex-2-enoyl-[acp] + H2O (R04954, EC 4.2.1.59). Catalysed by 3-hydroxyacyl-[acyl-carrier-protein] dehydratase: fabZ.
8. trans-Hex-2-enoyl-[acp] <=> Hexanoyl-[acp]. Hexanoyl-[acp] + NAD+ <=> trans-Hex-2-enoyl-[acp] + NADH + H+ (R04955, EC 1.3.1.9). Catalysed by enoyl-[acyl-carrier protein] reductase I: fabI. Alternatively: Hexanoyl-[acp] + NADP+ <=> trans-Hex-2-enoyl-[acp] + NADPH + H+ (R04956, EC 1.3.1.10). Catalysed by enoyl-[acyl-carrier protein] reductase I: fabI.
9. Hexanoyl-[acp] + Malonyl-[acyl-carrier protein] => 3-Oxooctanoyl-[acp]. Reaction R04957.
10. 3-Oxooctanoyl-[acp] <=> (3R)-3-Hydroxyoctanoyl-[acyl-carrier protein]. (3R)-3-Hydroxyoctanoyl-[acyl-carrier protein] + NADP+ <=> 3-Oxooctanoyl-[acp] + NADPH + H+ (R04536, EC 1.1.1.100). Catalysed by 3-oxoacyl-[acyl-carrier protein] reductase: fabG_2, PUR_49360.
11. (3R)-3-Hydroxyoctanoyl-[acyl-carrier protein] <=> trans-Oct-2-enoyl-[acp]. (3R)-3-Hydroxyoctanoyl-[acyl-carrier protein] <=> trans-Oct-2-enoyl-[acp] + H2O (R04537, EC 4.2.1.59). Catalysed by 3-hydroxyacyl-[acyl-carrier-protein] dehydratase: fabZ.
12. trans-Oct-2-enoyl-[acp] <=> Octanoyl-[acp]. Octanoyl-[acp] + NAD+ <=> trans-Oct-2-enoyl-[acp] + NADH + H+ (R04958, EC 1.3.1.9). Catalysed by enoyl-[acyl-carrier protein] reductase I: fabI. Alternatively: Octanoyl-[acp] + NADP+ <=> trans-Oct-2-enoyl-[acp] + NADPH + H+ (R04959, EC 1.3.1.10). Catalysed by enoyl-[acyl-carrier protein] reductase I: fabI.
13. Octanoyl-[acp] + Malonyl-[acyl-carrier protein] => 3-Oxodecanoyl-[acp]. Reaction R04960.
14. 3-Oxodecanoyl-[acp] <=> (3R)-3-Hydroxydecanoyl-[acyl-carrier protein]. (3R)-3-Hydroxydecanoyl-[acyl-carrier protein] + NADP+ <=> 3-Oxodecanoyl-[acp] + NADPH (R04534, EC 1.1.1.100). Catalysed by 3-oxoacyl-[acyl-carrier protein] reductase: fabG_2, PUR_49360.
15. (3R)-3-Hydroxydecanoyl-[acyl-carrier protein] <=> trans-Dec-2-enoyl-[acp]. (3R)-3-Hydroxydecanoyl-[acyl-carrier protein] <=> trans-Dec-2-enoyl-[acp] + H2O (R04535, EC 4.2.1.59). Catalysed by 3-hydroxyacyl-[acyl-carrier-protein] dehydratase: fabZ.
16. trans-Dec-2-enoyl-[acp] <=> Decanoyl-[acp]. Decanoyl-[acp] + NAD+ <=> trans-Dec-2-enoyl-[acp] + NADH + H+ (R04961, EC 1.3.1.9). Catalysed by enoyl-[acyl-carrier protein] reductase I: fabI. Alternatively: Decanoyl-[acp] + NADP+ <=> trans-Dec-2-enoyl-[acp] + NADPH + H+ (R04962, EC 1.3.1.10). Catalysed by enoyl-[acyl-carrier protein] reductase I: fabI.
17. Decanoyl-[acp] + Malonyl-[acyl-carrier protein] => 3-Oxododecanoyl-[acp]. Reaction R04963.
18. 3-Oxododecanoyl-[acp] <=> (3R)-3-Hydroxydodecanoyl-[acyl-carrier protein]. (3R)-3-Hydroxydodecanoyl-[acyl-carrier protein] + NADP+ <=> 3-Oxododecanoyl-[acp] + NADPH + H+ (R04964, EC 1.1.1.100). Catalysed by 3-oxoacyl-[acyl-carrier protein] reductase: fabG_2, PUR_49360.
19. (3R)-3-Hydroxydodecanoyl-[acyl-carrier protein] <=> trans-Dodec-2-enoyl-[acp]. (3R)-3-Hydroxydodecanoyl-[acyl-carrier protein] <=> trans-Dodec-2-enoyl-[acp] + H2O (R04965, EC 4.2.1.59). Catalysed by 3-hydroxyacyl-[acyl-carrier-protein] dehydratase: fabZ.
20. trans-Dodec-2-enoyl-[acp] <=> Dodecanoyl-[acyl-carrier protein]. Dodecanoyl-[acyl-carrier protein] + NAD+ <=> trans-Dodec-2-enoyl-[acp] + NADH + H+ (R04724, EC 1.3.1.9). Catalysed by enoyl-[acyl-carrier protein] reductase I: fabI. Alternatively: Dodecanoyl-[acyl-carrier protein] + NADP+ <=> trans-Dodec-2-enoyl-[acp] + NADPH + H+ (R04725, EC 1.3.1.10). Catalysed by enoyl-[acyl-carrier protein] reductase I: fabI.
21. Dodecanoyl-[acyl-carrier protein] + Malonyl-[acyl-carrier protein] => 3-Oxotetradecanoyl-[acp]. Reaction R04726.
22. 3-Oxotetradecanoyl-[acp] <=> (3R)-3-Hydroxytetradecanoyl-[acyl-carrier protein]. (3R)-3-Hydroxytetradecanoyl-[acyl-carrier protein] + NADP+ <=> 3-Oxotetradecanoyl-[acp] + NADPH + H+ (R04566, EC 1.1.1.100). Catalysed by 3-oxoacyl-[acyl-carrier protein] reductase: fabG_2, PUR_49360.
23. (3R)-3-Hydroxytetradecanoyl-[acyl-carrier protein] <=> trans-Tetradec-2-enoyl-[acp]. (3R)-3-Hydroxytetradecanoyl-[acyl-carrier protein] <=> trans-Tetradec-2-enoyl-[acp] + H2O (R04568, EC 4.2.1.59). Catalysed by 3-hydroxyacyl-[acyl-carrier-protein] dehydratase: fabZ.
24. trans-Tetradec-2-enoyl-[acp] <=> Tetradecanoyl-[acp]. Tetradecanoyl-[acp] + NAD+ <=> trans-Tetradec-2-enoyl-[acp] + NADH + H+ (R04966, EC 1.3.1.9). Catalysed by enoyl-[acyl-carrier protein] reductase I: fabI. Alternatively: Tetradecanoyl-[acp] + NADP+ <=> trans-Tetradec-2-enoyl-[acp] + NADPH + H+ (R04967, EC 1.3.1.10). Catalysed by enoyl-[acyl-carrier protein] reductase I: fabI.
25. Tetradecanoyl-[acp] + Malonyl-[acyl-carrier protein] => 3-Oxohexadecanoyl-[acp]. Reaction R04968.
26. 3-Oxohexadecanoyl-[acp] <=> (3R)-3-Hydroxypalmitoyl-[acyl-carrier protein]. (3R)-3-Hydroxypalmitoyl-[acyl-carrier protein] + NADP+ <=> 3-Oxohexadecanoyl-[acp] + NADPH + H+ (R04543, EC 1.1.1.100). Catalysed by 3-oxoacyl-[acyl-carrier protein] reductase: fabG_2, PUR_49360.
27. (3R)-3-Hydroxypalmitoyl-[acyl-carrier protein] <=> trans-Hexadec-2-enoyl-[acp]. (3R)-3-Hydroxypalmitoyl-[acyl-carrier protein] <=> trans-Hexadec-2-enoyl-[acp] + H2O (R04544, EC 4.2.1.59). Catalysed by 3-hydroxyacyl-[acyl-carrier-protein] dehydratase: fabZ.
28. trans-Hexadec-2-enoyl-[acp] <=> Hexadecanoyl-[acp]. Hexadecanoyl-[acp] + NAD+ <=> trans-Hexadec-2-enoyl-[acp] + NADH + H+ (R04969, EC 1.3.1.9). Catalysed by enoyl-[acyl-carrier protein] reductase I: fabI. Alternatively: Hexadecanoyl-[acp] + NADP+ <=> trans-Hexadec-2-enoyl-[acp] + NADPH + H+ (R04970, EC 1.3.1.10). Catalysed by enoyl-[acyl-carrier protein] reductase I: fabI.

[Further reactions]
Acetyl-CoA <=> Malonyl-CoA. ATP + Acetyl-CoA + HCO3- <=> ADP + Orthophosphate + Malonyl-CoA (R00742, EC 6.4.1.2). Catalysed by acetyl-CoA carboxylase, biotin carboxylase subunit: accC (PUR_35160); acetyl-CoA carboxylase carboxyl transferase subunit alpha: accA (PUR_19080); acetyl-CoA carboxylase carboxyl transferase subunit beta: accD (PUR_19070); acetyl-CoA carboxylase biotin carboxyl carrier protein: PUR_35170.
Malonyl-CoA => Malonyl-[acyl-carrier protein]. Malonyl-CoA + Acyl-carrier protein <=> CoA + Malonyl-[acyl-carrier protein] (R01626, EC 2.3.1.39). Catalysed by [acyl-carrier-protein] S-malonyltransferase: fabD (PUR_26030).
3-Oxoacyl-[acyl-carrier protein] <=> (3R)-3-Hydroxyacyl-[acyl-carrier protein]. (3R)-3-Hydroxyacyl-[acyl-carrier protein] + NADP+ <=> 3-Oxoacyl-[acyl-carrier protein] + NADPH + H+ (R02767, EC 1.1.1.100). Catalysed by 3-oxoacyl-[acyl-carrier protein] reductase: fabG_2, PUR_49360.
(3R)-3-Hydroxyacyl-[acyl-carrier protein] <=> trans-2,3-Dehydroacyl-[acyl-carrier protein]. (3R)-3-Hydroxyacyl-[acyl-carrier protein] <=> trans-2,3-Dehydroacyl-[acyl-carrier protein] + H2O (R10208, EC 4.2.1.59). Catalysed by 3-hydroxyacyl-[acyl-carrier-protein] dehydratase: fabZ.
trans-2,3-Dehydroacyl-[acyl-carrier protein] <=> Acyl-[acyl-carrier protein]. Acyl-[acyl-carrier protein] + NAD+ <=> trans-2,3-Dehydroacyl-[acyl-carrier protein] + NADH + H+ (R01403, EC 1.3.1.9). Catalysed by enoyl-[acyl-carrier protein] reductase I: fabI.
trans-2,3-Dehydroacyl-[acyl-carrier protein] <=> Acyl-[acyl-carrier protein]. Acyl-[acyl-carrier protein] + NADP+ <=> trans-2,3-Dehydroacyl-[acyl-carrier protein] + NADPH + H+ (R01404, EC 1.3.1.10). Catalysed by enoyl-[acyl-carrier protein] reductase I: fabI.
3-Oxostearoyl-[acp] <=> (3R)-3-Hydroxyoctadecanoyl-[acyl-carrier protein]. 3-Oxostearoyl-[acp] + NADPH + H+ <=> (3R)-3-Hydroxyoctadecanoyl-[acyl-carrier protein] + NADP+ (R07763, EC 1.1.1.100). Catalysed by 3-oxoacyl-[acyl-carrier protein] reductase: fabG_2, PUR_49360.
(3R)-3-Hydroxyoctadecanoyl-[acyl-carrier protein] <=> (2E)-Octadecenoyl-[acp]. (3R)-3-Hydroxyoctadecanoyl-[acyl-carrier protein] <=> (2E)-Octadecenoyl-[acp] + H2O (R07764, EC 2.3.1.-, 4.2.1.-). Catalysed by 3-hydroxyacyl-[acyl-carrier-protein] dehydratase: fabZ.
(2E)-Octadecenoyl-[acp] <=> Octadecanoyl-[acyl-carrier protein]. (2E)-Octadecenoyl-[acp] + NADH + H+ <=> Octadecanoyl-[acyl-carrier protein] + NAD+ (R07765, EC 1.3.1.9). Catalysed by enoyl-[acyl-carrier protein] reductase I: fabI.

The pathway described above: Fatty acid biosynthesis - Paenibacillus sp. URB8-2
KEGG pathway paub00061
Class: Metabolism > Lipid metabolism

[Modules complete in this genome]
Fatty acid biosynthesis, elongation (M00083)
